Glycine and Serine Metabolism in Escherichia coli str. K-12 substr. MG1655
Subsystem of EC_iCH360 (marco-corrao/iCH360), a genome-scale metabolic model of Escherichia coli str. K-12 substr. MG1655. It holds 6 reactions and 11 genes.
The model file names no subsystems; reactions are grouped by the subsystem or pathway that their identifiers have in BiGG, VMH, KEGG or MetaCyc, so a group may be only a fragment of its pathway.

- ATP [cytosol] + (R)-Glycerate [cytosol] + 0.00591904 enzyme pool pseudometabolite [extracellular space] => D-Glycerate 2-phosphate [cytosol] + ADP [cytosol] + H+ [cytosol]. Glycerate kinase (EC 2.7.1.31, 2.7.1.165), encoded by glxK or garK. Rhea 27380, 27378; KEGG R08572; MetaNetX MNXR100329.
- 3-Phospho-D-glycerate [cytosol] + NAD+ [cytosol] + 0.00192012 enzyme pool pseudometabolite [extracellular space] => 3-Phosphohydroxypyruvate [cytosol] + H+ [cytosol] + NADH [cytosol]. Phosphoglycerate dehydrogenase (EC 1.1.1.95), encoded by serA. Rhea 12644, 12643; KEGG R01513; MetaNetX MNXR102527.
- 3-Phosphohydroxypyruvate [cytosol] + L-Glutamate [cytosol] + 0.000936095 enzyme pool pseudometabolite [extracellular space] => 2-Oxoglutarate [cytosol] + O-Phospho-L-serine [cytosol]. Phosphoserine transaminase (EC 2.6.1.52), encoded by serC. Rhea 14331, 14329; KEGG R04173; MetaNetX MNXR162393.
- H2O [cytosol] + O-Phospho-L-serine [cytosol] + 2.34151e-05 enzyme pool pseudometabolite [extracellular space] => Phosphate [cytosol] + L-Serine [cytosol]. Phosphoserine phosphatase (L-serine) (EC 3.1.3.3), encoded by phoA or aphA or serB or gph or ytjC or hisB. Rhea 21208, 21211; KEGG R00582; MetaNetX MNXR162386.
- L-Serine [cytosol] + 5,6,7,8-Tetrahydrofolate [cytosol] + 0.00817944 enzyme pool pseudometabolite [extracellular space] => Glycine [cytosol] + H2O [cytosol] + 5,10-Methylenetetrahydrofolate [cytosol]. Glycine hydroxymethyltransferase, reversible (EC 2.1.2.1), encoded by glyA. Rhea 15481, 15483; KEGG R00945; MetaNetX MNXR188117.
- Glycine [cytosol] + H2O [cytosol] + 5,10-Methylenetetrahydrofolate [cytosol] + 0.0049534 enzyme pool pseudometabolite [extracellular space] => L-Serine [cytosol] + 5,6,7,8-Tetrahydrofolate [cytosol]. Glycine hydroxymethyltransferase, reversible (EC 2.1.2.1), encoded by glyA. Rhea 15481, 15483; KEGG R00945; MetaNetX MNXR188117.

Genes: glyA, glxK, garK, serC, phoA, aphA, serB, gph, ytjC, hisB, serA